Methionine and cysteine metabolism in Escherichia coli KTE14
Subsystem of AGORA2 Escherichia coli KTE14, a genome-scale metabolic model of Escherichia coli KTE14, version 2.01. It holds 29 reactions and 36 genes.

- L-homoserine + Succinyl-CoA → Coenzyme A + O-Succinyl-L-homoserine in the cytosol. homoserine O-succinyltransferase (EC 2.3.1.46), encoded by 1169333.3.4623.peg. MetaNetX MNXR3051.
- L-cysteine + O-Succinyl-L-homoserine ⇌ L-cystathionine + proton + Succinate in the cytosol. O-succinylhomoserine lyase reversible (EC 4.2.99.9), encoded by WCS_RS11065 or WP_001295694.1. MetaNetX MNXR15065.
- L-cystathionine + Water → L-homocysteine + Ammonium + Pyruvate in the cytosol. cystathionine b-lyase (EC 4.4.1.8), encoded by WCS_RS15570. MetaNetX MNXR93712.
- S-Adenosyl-L-homocysteine + Water ⇌ Adenosine + L-homocysteine in the cytosol. Adenosylhomocysteinase (EC 3.3.1.1), encoded by WP_000891621.1. MetaNetX MNXR578.
- L-homocysteine + L-serine → L-cystathionine + Water in the cytosol. Cystathionine Beta-Synthase (EC 4.2.1.22), encoded by 1169333.3.2939_5.peg or 1169333.3.2947_7.peg. Rhea 10115; KEGG R01290; MetaNetX MNXR97019.
- 5-Methyltetrahydrofolate + L-homocysteine → proton + L-methionine + 5,6,7,8-Tetrahydrofolate in the cytosol. Methionine Synthase (EC 2.1.1.13), encoded by 1169333.3.4632.peg. Rhea 11175; KEGG R00946; MetaNetX MNXR101481.
- ATP + Water + L-methionine → S-Adenosyl-L-methionine + hydrogenphosphate + Diphosphate in the cytosol. Methionine Adenosyltransferase (EC 2.5.1.6), encoded by WCS_RS16220. Rhea 21083; KEGG R00177; MetaNetX MNXR101407.
- 5 Methyltetrahydropteroyltri L glutamate + S-Adenosyl-L-homocysteine + proton ⇌ S-Adenosyl-L-methionine + Tetrahydropteroyltri L glutamate in the cytosol. Methyltransferase (EC 2.1.1.-), encoded by WCS_RS11565 or WP_000153907.1. MetaNetX MNXR29256.
- S-Adenosyl-L-methionine + (S)-Coclaurine ⇌ S-Adenosyl-L-homocysteine + proton + (S)-N-Methylcoclaurine in the cytosol. S-adenosyl-L-methionine:(S)-coclaurine-N-methyltransferase, encoded by WP_001286597.1 or WCS_RS00695.
- S-Adenosyl-L-homocysteine + Water ⇌ Adenine + S-Ribosyl-L-homocysteine in the cytosol. S-adenosylhomocysteine nucleosidase reversible (EC 3.2.2.9), encoded by WCS_RS07885 and WCS_RS07885. MetaNetX MNXR579.
- S-Ribosyl-L-homocysteine → 4,5-dihydroxy-2,3-pentanedione + L-homocysteine in the cytosol. S-ribosylhomocysteine cleavage enzyme (EC 4.4.1.21), encoded by WCS_RS17470 or WP_001130211.1. MetaNetX MNXR4623.
- 5 Methyltetrahydropteroyltri L glutamate + L-homocysteine → L-methionine + Tetrahydropteroyltri L glutamate in the cytosol. 5 methyltetrahydropteroyltriglutamate homocysteine S methyltransferase (EC 2.1.1.14), encoded by 1169333.3.4442_18.peg. MetaNetX MNXR7613.
- Water + L-methionine → 2-Oxobutanoate + Methanethiol + Ammonium in the cytosol. methionine g lyase (EC 4.4.1.11), encoded by WCS_RS21580. MetaNetX MNXR83302.
- Water + O-Succinyl-L-homoserine ⇌ 2-Oxobutanoate + proton + Ammonium + Succinate in the cytosol. O-succinylhomoserine lyase (elimination), reversible (EC 4.2.99.9), encoded by WP_001295694.1 or WCS_RS11065. MetaNetX MNXR84197.
- L-methionine ⇌ 2-Aminobut-2-enoate + Methanethiol in the cytosol. L-methionine methanethiol-lyase, encoded by WCS_RS21580.
- L-Methionine Sulfoxide + Reduced thioredoxin ⇌ Water + L-methionine + Oxidized thioredoxin in the cytosol. L-methionine-S-oxide reductase, reversible (EC 1.8.4.13, 1.8.4.14), encoded by WCS_RS09630. MetaNetX MNXR83306.
- O-Acetyl-L-serine + Reduced thioredoxin + thiosulfate(2-) ⇌ Acetate + L-cysteine + proton + Sulfite + Oxidized thioredoxin in the cytosol. cysteine synthase (Thiosulfate) (EC 2.5.1.47), encoded by WCS_RS18620. MetaNetX MNXR82091.
- L-cysteine + Water → Hydrogen sulfide + Ammonium + Pyruvate in the cytosol. Cysteine Desulfhydrase (EC 4.4.1.1), encoded by WCS_RS15570. MetaNetX MNXR82085.
- O-Acetyl-L-serine + Hydrogen sulfide → Acetate + L-cysteine + proton in the cytosol. cysteine synthase (EC 2.5.1.47), encoded by 1169333.3.2939_5.peg or 1169333.3.2947_7.peg. MetaNetX MNXR30965.
- O-Acetyl-L-homoserine + L-cysteine → Acetate + L-cystathionine + proton in the cytosol. O-Acetyl-L-homoserine succinate-lyase (adding cysteine) (EC 2.5.1.48), encoded by 1169333.3.4553.peg. MetaNetX MNXR79604.
- 3-Sulfolactate ⇌ proton + Pyruvate + Sulfite in the cytosol. 3-sulfolactate bisulfite-lyase, encoded by WCS_RS23155 or WP_001237796.1.
- 3-mercaptopyruvate + Sulfite → Pyruvate + thiosulfate(2-) in the cytosol. 3-Mercaptopyruvate:Cyanide Sulfurtransferase (EC 2.8.1.2), encoded by WP_000951213.1 or WCS_RS05170. Rhea 21743; KEGG R03105.
- 3 S-Adenosyl-L-methionine ⇌ 3 5-Methylthioadenosine + 4 proton + Nicotianamine in the cytosol. S-adenosyl-L-methionine:S-adenosyl-L-methionine 3-amino-3-carboxypropyltransferase, encoded by WCS_RS18620.
- 3-Mercaptolactate + Nicotinamide adenine dinucleotide ⇌ proton + 3-mercaptopyruvate + Nicotinamide adenine dinucleotide - reduced in the cytosol. 3-Mercaptolactate:NAD+ Oxidoreductase (EC 1.1.1.27), encoded by WCS_RS12645. MetaNetX MNXR69411.
- hydrogen cyanide + 3-mercaptopyruvate → proton + Pyruvate + thiocyanate in the cytosol. 3-Mercaptopyruvate Sulfurtransferase (EC 2.8.1.2), encoded by WP_000951213.1 or WCS_RS05170. KEGG R03106; MetaNetX MNXR101422.
- Phosphoadenosine phosphosulfate + Reduced thioredoxin → 2 proton + adenosine 3,5-bismonophosphate(4-) + Sulfite + Oxidized thioredoxin in the cytosol. RE3009C, encoded by (unknown gene and WCS_RS17115) or (WP_000213043.1 or WP_000526503.1). MetaNetX MNXR83571.
- Acetyl-CoA + L-serine → O-Acetyl-L-serine + Coenzyme A in the cytosol. Serine acetyltransferase (EC 2.3.1.30), encoded by 1169333.3.140_4.peg or 1169333.3.4226_1.peg. MetaNetX MNXR4808.
- 2-keto-4-methylthiobutyrate + L-glutamate → 2-Oxoglutarate + L-methionine in the cytosol. 2-keto-4-methylthiobutyrate transamination (EC 2.6.1.5, 2.6.1.57), encoded by WCS_RS06005. KEGG R07396; MetaNetX MNXR95923.
- L-serine → Ammonium + Pyruvate in the cytosol. L-Serine Ammonia-Lyase Ec:4.3.1.17, encoded by WP_000624298.1 or ((WCS_RS22350 or WCS_RS16945 or WCS_RS15080) and (WCS_RS16945 or WCS_RS15080 or WCS_RS22350)). MetaNetX MNXR84190.

Genes: WCS_RS11565, WP_000153907.1, WP_000891621.1, WCS_RS07885, WP_001286597.1, WCS_RS00695, WCS_RS18620, WCS_RS15570, 1169333.3.2939_5.peg, 1169333.3.2947_7.peg, WP_000951213.1, WCS_RS05170, 1169333.3.4623.peg, WCS_RS12645, WCS_RS16220, 1169333.3.4553.peg, WCS_RS21580, 1169333.3.4632.peg, WCS_RS09630, 1169333.3.4442_18.peg, WCS_RS17115, WP_000213043.1, WP_000526503.1, WCS_RS17470, WP_001130211.1, 1169333.3.140_4.peg, 1169333.3.4226_1.peg, WCS_RS11065, WP_001295694.1, WCS_RS23155, WP_001237796.1, WCS_RS06005, WP_000624298.1, WCS_RS22350, WCS_RS16945, WCS_RS15080